Tryptophan metabolism - Microcystis sp. BLCC-F210
KEGG pathway mibl00380
Organism: Microcystis sp. BLCC-F210 (Prokaryotes > Bacteria > Cyanobacteriota > Microcystis)
Genes are placed on KEGG's reference pathway by orthology. The organism may not use every step.
Only part of this genome's gene assignments is listed here.
Class: Metabolism > Amino acid metabolism

## Reactions
* (Indol-3-yl)acetamide => Indole-3-acetate. (Indol-3-yl)acetamide + H2O <=> Indole-3-acetate + Ammonia (R03096, EC 3.5.1.4). Catalysed by amidase: ACE3JL_05785.
* 2-Oxoadipate => Glutaryl-CoA. 2-Oxoadipate + CoA + NAD+ <=> Glutaryl-CoA + CO2 + NADH + H+ (R01933, EC 1.2.1.-). Catalysed by dihydrolipoyl dehydrogenase: lpdA (ACE3JL_11720).
* Acetoacetyl-CoA => Acetyl-CoA. 2 Acetyl-CoA <=> CoA + Acetoacetyl-CoA (R00238, EC 2.3.1.9). Catalysed by acetyl-CoA C-acetyltransferase: phaA (ACE3JL_05575).
